Pathway: Metabolic pathways - Bombyx mandarina (wild silkworm) (part 2 of 9)
KEGG pathway bman01100
Organism: Bombyx mandarina (wild silkworm) (Eukaryotes > Animals > Insects > Lepidoptera)
Derived from the reference map by orthology, which does not show that the pathway is active here.

De novo purine biosynthesis, PRPP + glutamine => IMP (module M00048, complete in this genome):
Step 5: 2-(Formamido)-N1-(5'-phosphoribosyl)acetamidine <=> Aminoimidazole ribotide. ATP + 2-(Formamido)-N1-(5'-phosphoribosyl)acetamidine <=> ADP + Orthophosphate + Aminoimidazole ribotide (R04208, EC 6.3.3.1). Catalysed by phosphoribosylamine--glycine ligase / phosphoribosylglycinamide formyltransferase / phosphoribosylformylglycinamidine cyclo-ligase: Gart.
Step 6: Aminoimidazole ribotide <=> 5-Carboxyamino-1-(5-phospho-D-ribosyl)imidazole. Reaction R07404. No gene is listed for this step.
Step 7: 5-Carboxyamino-1-(5-phospho-D-ribosyl)imidazole <=> 1-(5-Phospho-D-ribosyl)-5-amino-4-imidazolecarboxylate. Reaction R07405. No gene is listed for this step.
  Alternative to steps 6-7: Aminoimidazole ribotide <=> 1-(5-Phospho-D-ribosyl)-5-amino-4-imidazolecarboxylate. 1-(5-Phospho-D-ribosyl)-5-amino-4-imidazolecarboxylate <=> Aminoimidazole ribotide + CO2 (R04209, EC 4.1.1.21). Catalysed by phosphoribosylaminoimidazole carboxylase / phosphoribosylaminoimidazole-succinocarboxamide synthase: Paics (114242655).
Step 8: 1-(5-Phospho-D-ribosyl)-5-amino-4-imidazolecarboxylate <=> 1-(5'-Phosphoribosyl)-5-amino-4-(N-succinocarboxamide)-imidazole. ATP + 1-(5-Phospho-D-ribosyl)-5-amino-4-imidazolecarboxylate + L-Aspartate <=> ADP + Orthophosphate + 1-(5'-Phosphoribosyl)-5-amino-4-(N-succinocarboxamide)-imidazole (R04591, EC 6.3.2.6). Catalysed by phosphoribosylaminoimidazole carboxylase / phosphoribosylaminoimidazole-succinocarboxamide synthase: Paics.
Step 9: 1-(5'-Phosphoribosyl)-5-amino-4-(N-succinocarboxamide)-imidazole <=> 1-(5'-Phosphoribosyl)-5-amino-4-imidazolecarboxamide. 1-(5'-Phosphoribosyl)-5-amino-4-(N-succinocarboxamide)-imidazole <=> Fumarate + 1-(5'-Phosphoribosyl)-5-amino-4-imidazolecarboxamide (R04559, EC 4.3.2.2). Catalysed by adenylosuccinate lyase: Adsl (114245361).
Step 10: 1-(5'-Phosphoribosyl)-5-amino-4-imidazolecarboxamide <=> 1-(5'-Phosphoribosyl)-5-formamido-4-imidazolecarboxamide. 10-Formyltetrahydrofolate + 1-(5'-Phosphoribosyl)-5-amino-4-imidazolecarboxamide <=> Tetrahydrofolate + 1-(5'-Phosphoribosyl)-5-formamido-4-imidazolecarboxamide (R04560, EC 2.1.2.3). Catalysed by phosphoribosylaminoimidazolecarboxamide formyltransferase / IMP cyclohydrolase: 114239770.
Step 11: 1-(5'-Phosphoribosyl)-5-formamido-4-imidazolecarboxamide <=> IMP. IMP + H2O <=> 1-(5'-Phosphoribosyl)-5-formamido-4-imidazolecarboxamide (R01127, EC 3.5.4.10). Catalysed by phosphoribosylaminoimidazolecarboxamide formyltransferase / IMP cyclohydrolase: 114239770.

Lysine degradation, lysine => saccharopine => acetoacetyl-CoA (module M00032, complete in this genome):
Step 1: L-Lysine <=> N6-(L-1,3-Dicarboxypropyl)-L-lysine. N6-(L-1,3-Dicarboxypropyl)-L-lysine + NADP+ + H2O <=> L-Lysine + 2-Oxoglutarate + NADPH + H+ (R00716, EC 1.5.1.8). Catalysed by alpha-aminoadipic semialdehyde synthase: LKRSDH (114246112).
Step 2: N6-(L-1,3-Dicarboxypropyl)-L-lysine <=> L-2-Aminoadipate 6-semialdehyde. N6-(L-1,3-Dicarboxypropyl)-L-lysine + NAD+ + H2O <=> L-Glutamate + L-2-Aminoadipate 6-semialdehyde + NADH + H+ (R02313, EC 1.5.1.9). Catalysed by alpha-aminoadipic semialdehyde synthase: LKRSDH.
Step 3: L-2-Aminoadipate 6-semialdehyde <=> L-2-Aminoadipate. L-2-Aminoadipate 6-semialdehyde + NAD+ + H2O <=> L-2-Aminoadipate + NADH + H+ (R03102, EC 1.2.1.31). Catalysed by aldehyde dehydrogenase family 7 member A1: Aldh7A1 (114249252). Alternatively: L-2-Aminoadipate 6-semialdehyde + NADP+ + H2O <=> L-2-Aminoadipate + NADPH + H+ (R03103, EC 1.2.1.31). Catalysed by aldehyde dehydrogenase family 7 member A1: Aldh7A1.
Step 4: L-2-Aminoadipate <=> 2-Oxoadipate. L-2-Aminoadipate + 2-Oxoglutarate <=> 2-Oxoadipate + L-Glutamate (R01939, EC 2.6.1.39). Catalysed by kynurenine/2-aminoadipate aminotransferase: 114251865.
Step 5: 2-Oxoadipate + Enzyme N6-(lipoyl)lysine => [Dihydrolipoyllysine-residue succinyltransferase] S-glutaryldihydrolipoyllysine. 2-Oxoadipate + Enzyme N6-(lipoyl)lysine <=> [Dihydrolipoyllysine-residue succinyltransferase] S-glutaryldihydrolipoyllysine + CO2 (R01940, EC 1.2.4.-). Catalysed by 2-oxoadipate dehydrogenase E1 component: 114252985. Alternatively: 2-Oxoadipate + Thiamin diphosphate <=> 4-Carboxy-1-hydroxybutyryl-ThPP + CO2 (R13166, EC 1.2.4.-). Catalysed by 2-oxoadipate dehydrogenase E1 component: 114252985. Then: 4-Carboxy-1-hydroxybutyryl-ThPP + Enzyme N6-(lipoyl)lysine <=> [Dihydrolipoyllysine-residue succinyltransferase] S-glutaryldihydrolipoyllysine + Thiamin diphosphate (R13167, EC 1.2.4.-). Catalysed by 2-oxoadipate dehydrogenase E1 component: 114252985.
Step 6: [Dihydrolipoyllysine-residue succinyltransferase] S-glutaryldihydrolipoyllysine => Glutaryl-CoA. Glutaryl-CoA + Enzyme N6-(dihydrolipoyl)lysine <=> CoA + [Dihydrolipoyllysine-residue succinyltransferase] S-glutaryldihydrolipoyllysine (R02571, EC 2.3.1.61). Catalysed by 2-oxoglutarate dehydrogenase E2 component (dihydrolipoamide succinyltransferase): 114241640, 114246461.
  Alternative to steps 5-6: 2-Oxoadipate <=> Glutaryl-CoA. 2-Oxoadipate + CoA + NAD+ <=> Glutaryl-CoA + CO2 + NADH + H+ (R01933, EC 1.2.1.-). Catalysed by dihydrolipoyl dehydrogenase: DLDH (114249268); 2-oxoglutarate dehydrogenase E2 component (dihydrolipoamide succinyltransferase): 114241640, 114246461; 2-oxoadipate dehydrogenase E1 component: 114252985.
Step 7: New starting compound: Enzyme N6-(dihydrolipoyl)lysine <=> Enzyme N6-(lipoyl)lysine. Enzyme N6-(dihydrolipoyl)lysine + NAD+ <=> Enzyme N6-(lipoyl)lysine + NADH + H+ (R07618, EC 1.8.1.4). Catalysed by dihydrolipoyl dehydrogenase: DLDH.
Step 8: From the product of step 6: Glutaryl-CoA <=> Crotonoyl-CoA. Glutaryl-CoA + Electron-transferring flavoprotein <=> Crotonoyl-CoA + Reduced electron-transferring flavoprotein + CO2 (R02488, EC 1.3.8.6). Catalysed by glutaryl-CoA dehydrogenase: 114252659.
Step 9: Crotonoyl-CoA <=> (S)-3-Hydroxybutanoyl-CoA. Reaction R03026 (Echs1, Mtpalpha), as in step 26 of module M00087.
Step 10: (S)-3-Hydroxybutanoyl-CoA <=> Acetoacetyl-CoA. Reaction R01975 (114250158, 3HCD), as in step 27 of module M00087.

Leucine degradation, leucine => acetoacetate + acetyl-CoA (module M00036, complete in this genome):
Step 1: L-Leucine <=> 4-Methyl-2-oxopentanoate. L-Leucine + 2-Oxoglutarate <=> 4-Methyl-2-oxopentanoate + L-Glutamate (R01090, EC 2.6.1.42). Catalysed by branched-chain amino acid aminotransferase: Bcat (114247658).
Step 2: 4-Methyl-2-oxopentanoate + Enzyme N6-(lipoyl)lysine => [Dihydrolipoyllysine-residue (2-methylpropanoyl)transferase] S-(3-methylbutanoyl)dihydrolipoyllysine. 4-Methyl-2-oxopentanoate + Thiamin diphosphate <=> 3-Methyl-1-hydroxybutyl-ThPP + CO2 (R07601, EC 1.2.4.4). Catalysed by 2-oxoisovalerate dehydrogenase E1 component subunit alpha: BckdhA (114252978); 2-oxoisovalerate dehydrogenase E1 component subunit beta: BckdhB (114251703). Then: 3-Methyl-1-hydroxybutyl-ThPP + Enzyme N6-(lipoyl)lysine <=> [Dihydrolipoyllysine-residue (2-methylpropanoyl)transferase] S-(3-methylbutanoyl)dihydrolipoyllysine + Thiamin diphosphate (R07602, EC 1.2.4.4). Catalysed by 2-oxoisovalerate dehydrogenase E1 component subunit alpha: BckdhA; 2-oxoisovalerate dehydrogenase E1 component subunit beta: BckdhB.
Step 3: [Dihydrolipoyllysine-residue (2-methylpropanoyl)transferase] S-(3-methylbutanoyl)dihydrolipoyllysine <=> 3-Methylbutanoyl-CoA + Enzyme N6-(dihydrolipoyl)lysine. 3-Methylbutanoyl-CoA + Enzyme N6-(dihydrolipoyl)lysine <=> CoA + [Dihydrolipoyllysine-residue (2-methylpropanoyl)transferase] S-(3-methylbutanoyl)dihydrolipoyllysine (R04097, EC 2.3.1.168). Catalysed by 2-oxoisovalerate dehydrogenase E2 component (dihydrolipoyl transacylase): Dbct (114244756).
Step 4: Enzyme N6-(dihydrolipoyl)lysine <=> Enzyme N6-(lipoyl)lysine. Reaction R07618 (DLDH), as in step 7 of module M00032.
Step 5: From the product of step 3: 3-Methylbutanoyl-CoA <=> 3-Methylcrotonyl-CoA. 3-Methylbutanoyl-CoA + FAD <=> 3-Methylcrotonyl-CoA + FADH2 (R04095, EC 1.3.8.4, 1.3.8.7). Catalysed by acyl-CoA dehydrogenase: Mcad; isovaleryl-CoA dehydrogenase: Ivd (114239620).
Step 6: 3-Methylcrotonyl-CoA <=> 3-Methylglutaconyl-CoA. ATP + 3-Methylcrotonyl-CoA + HCO3- <=> ADP + Orthophosphate + 3-Methylglutaconyl-CoA (R04138, EC 6.4.1.4). Catalysed by 3-methylcrotonyl-CoA carboxylase alpha subunit: Mccc1 (114247976); 3-methylcrotonyl-CoA carboxylase beta subunit: Mccc2 (114240075).
Step 7: 3-Methylglutaconyl-CoA <=> (S)-3-Hydroxy-3-methylglutaryl-CoA. (S)-3-Hydroxy-3-methylglutaryl-CoA <=> 3-Methylglutaconyl-CoA + H2O (R02085, EC 4.2.1.18). Catalysed by methylglutaconyl-CoA hydratase: LOC114244634 (114244634).
Step 8: (S)-3-Hydroxy-3-methylglutaryl-CoA <=> Acetoacetate. (S)-3-Hydroxy-3-methylglutaryl-CoA <=> Acetyl-CoA + Acetoacetate (R01360, EC 4.1.3.4). Catalysed by hydroxymethylglutaryl-CoA lyase: Hmgc (114246627).

Adenine ribonucleotide degradation, AMP => Urate (module M00958, complete in this genome):
Step 1: AMP <=> IMP. AMP + H2O <=> IMP + Ammonia (R00181, EC 3.5.4.6). Catalysed by AMP deaminase: 114248401, 114248430.
Step 2: IMP <=> Inosine. IMP + H2O <=> Inosine + Orthophosphate (R01126, EC 3.1.3.5). Catalysed by 5'-nucleotidase: Nt5b (114245629), LOC114248629 (114248629).
Step 3: From the substrate of step 1: AMP <=> Adenosine. AMP + H2O <=> Adenosine + Orthophosphate (R00183, EC 3.1.3.5). Catalysed by 5'-nucleotidase: Nt5b, LOC114248629.
Step 4: Adenosine <=> Inosine. Adenosine + H2O <=> Inosine + Ammonia (R01560, EC 3.5.4.4). Catalysed by adenosine deaminase CECR1: 114250373, 114250380, 114250387.
Step 5: Inosine <=> Hypoxanthine. Inosine + Orthophosphate <=> Hypoxanthine + alpha-D-Ribose 1-phosphate (R01863, EC 2.4.2.1). Catalysed by purine-nucleoside phosphorylase: 114249594.
Step 6: Hypoxanthine <=> Xanthine. Hypoxanthine + NAD+ + H2O <=> Xanthine + NADH + H+ (R01768, EC 1.17.1.4). Catalysed by xanthine dehydrogenase/oxidase: Aox1 (114244354), 114244356, Aox2 (114244361), 114244393, 114248223, ry (114248644), Xdh2 (114248648), 114250054, 114250056, 114250075. Alternatively: Hypoxanthine + Oxygen + H2O <=> Xanthine + Hydrogen peroxide (R01769, EC 1.17.3.2). Catalysed by xanthine dehydrogenase/oxidase: Aox1, 114244356, Aox2, 114244393, 114248223, ry, Xdh2, 114250054, 114250056, 114250075.
Step 7: Xanthine <=> Urate. Xanthine + NAD+ + H2O <=> Urate + NADH + H+ (R02103, EC 1.17.1.4). Catalysed by xanthine dehydrogenase/oxidase: Aox1, 114244356, Aox2, 114244393, 114248223, ry, Xdh2, 114250054, 114250056, 114250075. Alternatively: Xanthine + H2O + Oxygen <=> Urate + Hydrogen peroxide (R02107, EC 1.17.3.2). Catalysed by xanthine dehydrogenase/oxidase: Aox1, 114244356, Aox2, 114244393, 114248223, ry, Xdh2, 114250054, 114250056, 114250075.

Deoxyribonucleotide biosynthesis, ADP/GDP/CDP/UDP => dATP/dGTP/dCTP/dUTP (module M00053, complete in this genome):
Step 1: ADP <=> dADP. dADP + Thioredoxin disulfide + H2O <=> Thioredoxin + ADP (R02017, EC 1.17.4.1). Catalysed by ribonucleoside-diphosphate reductase subunit M1: RnrL (114244842); ribonucleoside-diphosphate reductase subunit M2: RnrS (114244068).
Step 2: dADP <=> dATP. ATP + dADP <=> ADP + dATP (R01137, EC 2.7.4.6). Catalysed by nucleoside-diphosphate kinase: awd (114242924), 114244217, nmdyn-D7 (114250908), 114250909; adenylate/nucleoside-diphosphate kinase: 114243236.
Step 3: New starting compound: GDP <=> dGDP. dGDP + Thioredoxin disulfide + H2O <=> GDP + Thioredoxin (R02019, EC 1.17.4.1). Catalysed by ribonucleoside-diphosphate reductase subunit M1: RnrL; ribonucleoside-diphosphate reductase subunit M2: RnrS.
Step 4: dGDP <=> dGTP. ATP + dGDP <=> ADP + dGTP (R01857, EC 2.7.4.6). Catalysed by nucleoside-diphosphate kinase: awd, 114244217, nmdyn-D7, 114250909; adenylate/nucleoside-diphosphate kinase: 114243236.
Step 5: New starting compound: CDP <=> dCDP. dCDP + Thioredoxin disulfide + H2O <=> Thioredoxin + CDP (R02024, EC 1.17.4.1). Catalysed by ribonucleoside-diphosphate reductase subunit M1: RnrL; ribonucleoside-diphosphate reductase subunit M2: RnrS.
Step 6: dCDP <=> dCTP. ATP + dCDP <=> ADP + dCTP (R02326, EC 2.7.4.6). Catalysed by nucleoside-diphosphate kinase: awd, 114244217, nmdyn-D7, 114250909; adenylate/nucleoside-diphosphate kinase: 114243236.
Step 7: New starting compound: UDP <=> dUDP. dUDP + Thioredoxin disulfide + H2O <=> Thioredoxin + UDP (R02018, EC 1.17.4.1). Catalysed by ribonucleoside-diphosphate reductase subunit M1: RnrL; ribonucleoside-diphosphate reductase subunit M2: RnrS.
Step 8: dUDP <=> dUTP. ATP + dUDP <=> ADP + dUTP (R02331, EC 2.7.4.6). Catalysed by nucleoside-diphosphate kinase: awd, 114244217, nmdyn-D7, 114250909; adenylate/nucleoside-diphosphate kinase: 114243236.

Glucuronate pathway (uronate pathway) (module M00014, complete in this genome):
Step 1: UDP-glucose <=> UDP-glucuronate. UDP-glucose + H2O + 2 NAD+ <=> UDP-glucuronate + 2 NADH + 2 H+ (R00286, EC 1.1.1.22). Catalysed by UDPglucose 6-dehydrogenase: sgl (114248487).
Step 2: UDP-glucuronate <=> beta-D-Glucuronoside. UDP-glucuronate + ROH <=> UDP + beta-D-Glucuronoside (R01383, EC 2.4.1.17). Catalysed by glucuronosyltransferase: 114239283, UGT10287B (114239349), UGT10288 (114239351), UGT10289B (114239352), 114239366, UGT40B3 (114239423), 114239424, UGT40A1 (114239439), UGT10287A (114239471), 114241621, 114241622, UGT41A3 (114241692), UGT48C1 (114242135), 114243072, UGT46A2 (114243106), UGT47A1 (114244895), 114245684, 114245686, 114245690, UGT42A2 (114246487), UGT44A1 (114246493), UGT43B1 (114246496), UGT42B1 (114246501), UGT340C2 (114246837), UGT33D3 (114246838), UGT340C1 (114246839), UGT33Q1 (114246855), UGT33N1 (114246857), UGT013830 (114246864), 114246865, Ugt (114246866), UGT33D2 (114246867), Ugt2 (114247816), 114248750, UGT39B1 (114252633), UGT39C1 (114252642).
Step 3: beta-D-Glucuronoside <=> D-Glucuronate. H2O + beta-D-Glucuronoside <=> D-Glucuronate + Alcohol (R01478, EC 3.2.1.31). Catalysed by beta-glucuronidase: 114251271.
Step 4: D-Glucuronate <=> L-Gulonate. L-Gulonate + NADP+ <=> D-Glucuronate + NADPH + H+ (R01481, EC 1.1.1.2). Catalysed by alcohol dehydrogenase (NADP+): 114249313.
Step 5: L-Gulonate <=> 3-Dehydro-L-gulonate. L-Gulonate + NAD+ <=> 3-Dehydro-L-gulonate + NADH + H+ (R02640, EC 1.1.1.45). Catalysed by L-gulonate 3-dehydrogenase: Had1 (114241018).
Step 6: 3-Dehydro-L-gulonate <=> L-Xylulose. Reaction R01905. No gene is listed for this step.
Step 7: L-Xylulose <=> Xylitol. Xylitol + NADP+ <=> L-Xylulose + NADPH + H+ (R01904, EC 1.1.1.10). Catalysed by L-xylulose reductase: 114253170, 114253350.
Step 8: Xylitol <=> D-Xylulose. Xylitol + NAD+ <=> D-Xylulose + NADH + H+ (R01896, EC 1.1.1.14). Catalysed by L-iditol 2-dehydrogenase: 114240252, 114240255, 114240312.
Step 9: D-Xylulose <=> D-Xylulose 5-phosphate. ATP + D-Xylulose <=> ADP + D-Xylulose 5-phosphate (R01639, EC 2.7.1.17). Catalysed by xylulokinase: 114239996.

beta-Oxidation, peroxisome, VLCFA (module M00861, complete in this genome):
Step 1: (6Z,9Z,12Z,15Z,18Z,21Z)-Tetracosahexaenoyl-CoA => (2E,6Z,9Z,12Z,15Z,18Z,21Z)-Tetracosaheptaenoyl-CoA. (6Z,9Z,12Z,15Z,18Z,21Z)-Tetracosahexaenoyl-CoA + Oxygen <=> (2E,6Z,9Z,12Z,15Z,18Z,21Z)-Tetracosaheptaenoyl-CoA + Hydrogen peroxide (R07934, EC 1.3.3.6). Catalysed by acyl-CoA oxidase: 114243999, 114244005, 114244011, 114244030, 114244056, 114244408, Acox3.
Step 2: (2E,6Z,9Z,12Z,15Z,18Z,21Z)-Tetracosaheptaenoyl-CoA => (3R,6Z,9Z,12Z,15Z,18Z,21Z)-3-Hydroxytetracosahexaenoyl-CoA. (3R,6Z,9Z,12Z,15Z,18Z,21Z)-3-Hydroxytetracosahexaenoyl-CoA <=> (2E,6Z,9Z,12Z,15Z,18Z,21Z)-Tetracosaheptaenoyl-CoA + H2O (R07935, EC 4.2.1.119). Catalysed by (3R)-3-hydroxyacyl-CoA dehydrogenase / 3a,7a,12a-trihydroxy-5b-cholest-24-enoyl-CoA hydratase / enoyl-CoA hydratase 2: 114242087.
Step 3: (3R,6Z,9Z,12Z,15Z,18Z,21Z)-3-Hydroxytetracosahexaenoyl-CoA => (6Z,9Z,12Z,15Z,18Z,21Z)-3-Oxotetracosahexaenoyl-CoA. (3R,6Z,9Z,12Z,15Z,18Z,21Z)-3-Hydroxytetracosahexaenoyl-CoA + NAD+ <=> (6Z,9Z,12Z,15Z,18Z,21Z)-3-Oxotetracosahexaenoyl-CoA + NADH + H+ (R07936, EC 1.1.1.-). Catalysed by (3R)-3-hydroxyacyl-CoA dehydrogenase / 3a,7a,12a-trihydroxy-5b-cholest-24-enoyl-CoA hydratase / enoyl-CoA hydratase 2: 114242087.
Step 4: (6Z,9Z,12Z,15Z,18Z,21Z)-3-Oxotetracosahexaenoyl-CoA => (4Z,7Z,10Z,13Z,16Z,19Z)-Docosahexaenoyl-CoA. (4Z,7Z,10Z,13Z,16Z,19Z)-Docosahexaenoyl-CoA + Acetyl-CoA <=> CoA + (6Z,9Z,12Z,15Z,18Z,21Z)-3-Oxotetracosahexaenoyl-CoA (R07937, EC 2.3.1.176). Catalysed by sterol carrier protein 2: ScpX (114242327).
Step 5: New starting compound: (6Z,9Z,12Z,15Z,18Z)-Tetracosapentaenoyl-CoA => (2E,6Z,9Z,12Z,15Z,18Z)-Tetracosahexaenoyl-CoA. (6Z,9Z,12Z,15Z,18Z)-Tetracosapentaenoyl-CoA + Oxygen <=> (2E,6Z,9Z,12Z,15Z,18Z)-Tetracosahexaenoyl-CoA + Hydrogen peroxide (R07950, EC 1.3.3.6). Catalysed by acyl-CoA oxidase: 114243999, 114244005, 114244011, 114244030, 114244056, 114244408, Acox3.
Step 6: (2E,6Z,9Z,12Z,15Z,18Z)-Tetracosahexaenoyl-CoA => (3R,6Z,9Z,12Z,15Z,18Z)-3-Hydroxytetracosapentaenoyl-CoA. (3R,6Z,9Z,12Z,15Z,18Z)-3-Hydroxytetracosapentaenoyl-CoA <=> (2E,6Z,9Z,12Z,15Z,18Z)-Tetracosahexaenoyl-CoA + H2O (R07951, EC 4.2.1.119). Catalysed by (3R)-3-hydroxyacyl-CoA dehydrogenase / 3a,7a,12a-trihydroxy-5b-cholest-24-enoyl-CoA hydratase / enoyl-CoA hydratase 2: 114242087.
Step 7: (3R,6Z,9Z,12Z,15Z,18Z)-3-Hydroxytetracosapentaenoyl-CoA => (6Z,9Z,12Z,15Z,18Z)-3-Oxotetracosapentaenoyl-CoA. (3R,6Z,9Z,12Z,15Z,18Z)-3-Hydroxytetracosapentaenoyl-CoA + NAD+ <=> (6Z,9Z,12Z,15Z,18Z)-3-Oxotetracosapentaenoyl-CoA + NADH + H+ (R07952, EC 1.1.1.-). Catalysed by (3R)-3-hydroxyacyl-CoA dehydrogenase / 3a,7a,12a-trihydroxy-5b-cholest-24-enoyl-CoA hydratase / enoyl-CoA hydratase 2: 114242087.
Step 8: (6Z,9Z,12Z,15Z,18Z)-3-Oxotetracosapentaenoyl-CoA => (4Z,7Z,10Z,13Z,16Z)-Docosapentaenoyl-CoA. (4Z,7Z,10Z,13Z,16Z)-Docosapentaenoyl-CoA + Acetyl-CoA <=> CoA + (6Z,9Z,12Z,15Z,18Z)-3-Oxotetracosapentaenoyl-CoA (R07953, EC 2.3.1.176). Catalysed by sterol carrier protein 2: ScpX.

Ubiquinone biosynthesis, eukaryotes, 4-hydroxybenzoate + polyprenyl-PP => ubiquinone (module M00128, complete in this genome):
Step 1: 4-Hydroxybenzoate + all-trans-Polyprenyl diphosphate <=> 4-Hydroxy-3-polyprenylbenzoate. all-trans-Polyprenyl diphosphate + 4-Hydroxybenzoate <=> 4-Hydroxy-3-polyprenylbenzoate + Diphosphate (R05000, EC 2.5.1.39). Catalysed by 4-hydroxybenzoate polyprenyltransferase: Coq2 (114242812).
Step 2: 4-Hydroxy-3-polyprenylbenzoate <=> 3,4-Dihydroxy-5-polyprenylbenzoate. 4-Hydroxy-3-polyprenylbenzoate + 2 Reduced [2Fe-2S] ferredoxin + Oxygen + 2 H+ <=> 3,4-Dihydroxy-5-polyprenylbenzoate + 2 Oxidized [2Fe-2S] ferredoxin + H2O (R08770, EC 1.14.15.45). Catalysed by 4-hydroxy-3-polyprenylbenzoate 5-hydroxylase / 2-methoxy-6-polyprenylphenol 4-hydroxylase: Coq6 (114247814).
Step 3: 3,4-Dihydroxy-5-polyprenylbenzoate <=> 3-Methoxy-4-hydroxy-5-polyprenylbenzoate. 3,4-Dihydroxy-5-polyprenylbenzoate + S-Adenosyl-L-methionine <=> 3-Methoxy-4-hydroxy-5-polyprenylbenzoate + S-Adenosyl-L-homocysteine (R08771, EC 2.1.1.114). Catalysed by polyprenyldihydroxybenzoate methyltransferase / 3-demethylubiquinol 3-O-methyltransferase: 114245597.
Step 4: 3-Methoxy-4-hydroxy-5-polyprenylbenzoate <=> 2-Polyprenyl-6-methoxyphenol. 3-Methoxy-4-hydroxy-5-polyprenylbenzoate <=> 2-Polyprenyl-6-methoxyphenol + CO2 (R08772, EC 4.1.1.130). Catalysed by 4-hydroxy-3-methoxy-5-polyprenylbenzoate decarboxylase: Coq4 (114247179).
Step 5: 2-Polyprenyl-6-methoxyphenol <=> 2-Methoxy-6-all-trans-polyprenyl-1,4-benzoquinol. 2-Polyprenyl-6-methoxyphenol + 2 Reduced [2Fe-2S] ferredoxin + Oxygen + 2 H+ <=> 2-Methoxy-6-all-trans-polyprenyl-1,4-benzoquinol + 2 Oxidized [2Fe-2S] ferredoxin + H2O (R13426, EC 1.14.15.46). Catalysed by 4-hydroxy-3-polyprenylbenzoate 5-hydroxylase / 2-methoxy-6-polyprenylphenol 4-hydroxylase: Coq6.
Step 6: 2-Methoxy-6-all-trans-polyprenyl-1,4-benzoquinol <=> 5-Methoxy-2-methyl-3-(all-trans-polyprenyl)benzene-1,4-diol. S-Adenosyl-L-methionine + 2-Methoxy-6-all-trans-polyprenyl-1,4-benzoquinol <=> S-Adenosyl-L-homocysteine + 5-Methoxy-2-methyl-3-(all-trans-polyprenyl)benzene-1,4-diol (R09737, EC 2.1.1.201). Catalysed by 2-methoxy-6-polyprenyl-1,4-benzoquinol methylase: Coq5 (114246307).
Step 7: 5-Methoxy-2-methyl-3-(all-trans-polyprenyl)benzene-1,4-diol => 2-Polyprenyl-3-methyl-6-methoxy-1,4-benzoquinone. Reaction R13456. No gene is listed for this step.
Step 8: 2-Polyprenyl-3-methyl-6-methoxy-1,4-benzoquinone <=> 2-Polyprenyl-3-methyl-5-hydroxy-6-methoxy-1,4-benzoquinone. 2-Polyprenyl-3-methyl-6-methoxy-1,4-benzoquinone + NADH + Oxygen <=> 2-Polyprenyl-3-methyl-5-hydroxy-6-methoxy-1,4-benzoquinone + NAD+ + H2O (R13408, EC 1.14.13.253). Catalysed by 3-demethoxyubiquinone 3-hydroxylase (NADH): Coq7 (114250681).
Step 9: 2-Polyprenyl-3-methyl-5-hydroxy-6-methoxy-1,4-benzoquinone <=> Ubiquinone. 2-Polyprenyl-3-methyl-5-hydroxy-6-methoxy-1,4-benzoquinone + S-Adenosyl-L-methionine <=> Ubiquinone + S-Adenosyl-L-homocysteine (R08781, EC 2.1.1.64). Catalysed by polyprenyldihydroxybenzoate methyltransferase / 3-demethylubiquinol 3-O-methyltransferase: 114245597.

C5 isoprenoid biosynthesis, mevalonate pathway (module M00095, complete in this genome):
Step 1: Acetyl-CoA <=> Acetoacetyl-CoA. Reaction R00238 (Acat1, 114244590, 114244618, yip2, Mtpbeta), as in step 28 of module M00087.
Step 2: Acetoacetyl-CoA + Acetyl-CoA <=> (S)-3-Hydroxy-3-methylglutaryl-CoA. (S)-3-Hydroxy-3-methylglutaryl-CoA + CoA <=> Acetyl-CoA + H2O + Acetoacetyl-CoA (R01978, EC 2.3.3.10). Catalysed by hydroxymethylglutaryl-CoA synthase: Hmg-s (114239984).
Step 3: (S)-3-Hydroxy-3-methylglutaryl-CoA <=> (R)-Mevalonate. (R)-Mevalonate + CoA + 2 NADP+ <=> (S)-3-Hydroxy-3-methylglutaryl-CoA + 2 NADPH + 2 H+ (R02082, EC 1.1.1.34). Catalysed by hydroxymethylglutaryl-CoA reductase (NADPH): Hmgcr (114252510).
Step 4: (R)-Mevalonate <=> (R)-5-Phosphomevalonate. ATP + (R)-Mevalonate <=> ADP + (R)-5-Phosphomevalonate (R02245, EC 2.7.1.36). Catalysed by mevalonate kinase: Mk (114241658).
Step 5: (R)-5-Phosphomevalonate <=> (R)-5-Diphosphomevalonate. ATP + (R)-5-Phosphomevalonate <=> ADP + (R)-5-Diphosphomevalonate (R03245, EC 2.7.4.2). Catalysed by phosphomevalonate kinase: Mpk (114241058).
Step 6: (R)-5-Diphosphomevalonate <=> Isopentenyl diphosphate. ATP + (R)-5-Diphosphomevalonate <=> ADP + Orthophosphate + Isopentenyl diphosphate + CO2 (R01121, EC 4.1.1.33). Catalysed by diphosphomevalonate decarboxylase: Mvd (114250793).
Step 7: Isopentenyl diphosphate <=> Dimethylallyl diphosphate (R01123, EC 5.3.3.2). Catalysed by isopentenyl-diphosphate Delta-isomerase: Idi (114245816).

Purine degradation, xanthine => urea (module M00546, complete in this genome):
Step 1: Xanthine <=> Urate. Reaction R02103 (Aox1, 114244356, Aox2, 114244393, 114248223, ry, Xdh2, 114250054, 114250056, 114250075), as in step 7 of module M00958. Alternatively: Reaction R02107 (Aox1, 114244356, Aox2, 114244393, 114248223, ry, Xdh2, 114250054, 114250056, 114250075), as in step 7 of module M00958.
Step 2: Urate <=> 5-Hydroxyisourate. Urate + Oxygen + H2O <=> 5-Hydroxyisourate + Hydrogen peroxide (R02106, EC 1.7.3.3). Catalysed by urate oxidase: Uro (114245860).
Step 3: 5-Hydroxyisourate <=> 5-Hydroxy-2-oxo-4-ureido-2,5-dihydro-1H-imidazole-5-carboxylate. 5-Hydroxyisourate + H2O <=> 5-Hydroxy-2-oxo-4-ureido-2,5-dihydro-1H-imidazole-5-carboxylate (R06601, EC 3.5.2.17). Catalysed by 5-hydroxyisourate hydrolase: 114246875.
Step 4: 5-Hydroxy-2-oxo-4-ureido-2,5-dihydro-1H-imidazole-5-carboxylate <=> (S)-Allantoin. 5-Hydroxy-2-oxo-4-ureido-2,5-dihydro-1H-imidazole-5-carboxylate <=> (S)-Allantoin + CO2 (R06604, EC 4.1.1.97). Catalysed by 2-oxo-4-hydroxy-4-carboxy-5-ureidoimidazoline decarboxylase: 114249716.
Step 5: (S)-Allantoin <=> Allantoate. (S)-Allantoin + H2O <=> Allantoate (R02425, EC 3.5.2.5). Catalysed by allantoinase: 114252031.
Step 6: Allantoate <=> Urea. Allantoate + H2O <=> (S)-Ureidoglycolate + Urea (R02422, EC 3.5.3.4). Catalysed by allantoicase: 114253334, 114253399.

Juvenile hormone biosynthesis, insects, farnesyl-PP => juvenile hormone III (module M01047, complete in this genome):
Step 1: trans,trans-Farnesyl diphosphate <=> (2E,6E)-Farnesol. trans,trans-Farnesyl diphosphate + 2 H2O <=> (2E,6E)-Farnesol + 2 Orthophosphate (R08144, EC 3.1.3.-). Catalysed by farnesyl diphosphate phosphatase: 114245910.
Step 2: (2E,6E)-Farnesol <=> 2-trans,6-trans-Farnesal. (2E,6E)-Farnesol + NADP+ <=> 2-trans,6-trans-Farnesal + NADPH + H+ (R03264, EC 1.1.1.216). Catalysed by NADP+-dependent farnesol dehydrogenase: 114247690, 114247691, 114247722.
Step 3: 2-trans,6-trans-Farnesal <=> Farnesoic acid. 2-trans,6-trans-Farnesal + NAD+ + H2O <=> Farnesoic acid + NADH + H+ (R08146, EC 1.2.1.3). Catalysed by aldehyde dehydrogenase (NAD+): 114239429, 114239779, Aldh (114251112), 114252045, 114252046.
Step 4: Farnesoic acid <=> Methyl farnesoate. Farnesoic acid + S-Adenosyl-L-methionine <=> Methyl farnesoate + S-Adenosyl-L-homocysteine (R08147, EC 2.1.1.325). Catalysed by juvenile hormone-III synthase: 114243420, 114245881, 114246206, 114246207, 114246208, Jhamt (114246210), 114253317.
Step 5: Methyl farnesoate <=> Juvenile hormone III. Methyl farnesoate + [Reduced NADPH---hemoprotein reductase] + Oxygen <=> Juvenile hormone III + [Oxidized NADPH---hemoprotein reductase] + H2O (R08148, EC 1.14.14.127). Catalysed by methyl farnesoate epoxidase / farnesoate epoxidase: P450 (114249593).
Step 6: From the product of step 3: Farnesoic acid <=> Juvenile hormone III acid. Farnesoic acid + [Reduced NADPH---hemoprotein reductase] + Oxygen <=> Juvenile hormone III acid + [Oxidized NADPH---hemoprotein reductase] + H2O (R10925, EC 1.14.14.128). Catalysed by methyl farnesoate epoxidase / farnesoate epoxidase: P450.
Step 7: Juvenile hormone III acid <=> Juvenile hormone III. Juvenile hormone III acid + S-Adenosyl-L-methionine <=> Juvenile hormone III + S-Adenosyl-L-homocysteine (R08151, EC 2.1.1.325). Catalysed by juvenile hormone-III synthase: 114243420, 114245881, 114246206, 114246207, 114246208, Jhamt, 114253317.

Pyrimidine degradation, uracil => beta-alanine, thymine => 3-aminoisobutanoate (module M00046, complete in this genome):
Step 1: Uracil <=> 5,6-Dihydrouracil. 5,6-Dihydrouracil + NADP+ <=> Uracil + NADPH + H+ (R00978, EC 1.3.1.2). Catalysed by dihydropyrimidine dehydrogenase (NADP+): su(r) (114240581).
Step 2: 5,6-Dihydrouracil <=> 3-Ureidopropionate. 5,6-Dihydrouracil + H2O <=> 3-Ureidopropionate (R02269, EC 3.5.2.2). Catalysed by dihydropyrimidinase: CRMP (114239598).
Step 3: 3-Ureidopropionate <=> beta-Alanine. 3-Ureidopropionate + H2O <=> beta-Alanine + CO2 + Ammonia (R00905, EC 3.5.1.6). Catalysed by beta-ureidopropionase: 114240245, 114243224.
Step 4: New starting compound: Thymine <=> (R)-5,6-Dihydrothymine. (R)-5,6-Dihydrothymine + NADP+ <=> Thymine + NADPH + H+ (R01415, EC 1.3.1.2). Catalysed by dihydropyrimidine dehydrogenase (NADP+): su(r).
Step 5: (R)-5,6-Dihydrothymine <=> (R)-3-Ureidoisobutyrate. (R)-5,6-Dihydrothymine + H2O <=> (R)-3-Ureidoisobutyrate (R03055, EC 3.5.2.2). Catalysed by dihydropyrimidinase: CRMP.
Step 6: (R)-3-Ureidoisobutyrate <=> (R)-3-Amino-2-methylpropanoate. (R)-3-Ureidoisobutyrate + H2O <=> (R)-3-Amino-2-methylpropanoate + CO2 + Ammonia (R04666, EC 3.5.1.6). Catalysed by beta-ureidopropionase: 114240245, 114243224.

Citrate cycle, second carbon oxidation, 2-oxoglutarate => oxaloacetate (module M00011, complete in this genome):
Step 1: 2-Oxoglutarate + Enzyme N6-(lipoyl)lysine => [Dihydrolipoyllysine-residue succinyltransferase] S-succinyldihydrolipoyllysine. 2-Oxoglutarate + Thiamin diphosphate <=> 3-Carboxy-1-hydroxypropyl-ThPP + CO2 (R00621, EC 1.2.4.2). Catalysed by 2-oxoglutarate dehydrogenase E1 component: 114248924, Nc73EF (114250788). Then: 3-Carboxy-1-hydroxypropyl-ThPP + Enzyme N6-(lipoyl)lysine <=> [Dihydrolipoyllysine-residue succinyltransferase] S-succinyldihydrolipoyllysine + Thiamin diphosphate (R03316, EC 1.2.4.2). Catalysed by 2-oxoglutarate dehydrogenase E1 component: 114248924, Nc73EF. Alternatively: 2-Oxoglutarate + Enzyme N6-(lipoyl)lysine <=> [Dihydrolipoyllysine-residue succinyltransferase] S-succinyldihydrolipoyllysine + CO2 (R01700, EC 1.2.4.2). Catalysed by 2-oxoglutarate dehydrogenase E1 component: 114248924, Nc73EF.
Step 2: [Dihydrolipoyllysine-residue succinyltransferase] S-succinyldihydrolipoyllysine => Succinyl-CoA + Enzyme N6-(dihydrolipoyl)lysine. Succinyl-CoA + Enzyme N6-(dihydrolipoyl)lysine <=> CoA + [Dihydrolipoyllysine-residue succinyltransferase] S-succinyldihydrolipoyllysine (R02570, EC 2.3.1.61). Catalysed by 2-oxoglutarate dehydrogenase E2 component (dihydrolipoamide succinyltransferase): 114241640, 114246461.
Step 3: Enzyme N6-(dihydrolipoyl)lysine <=> Enzyme N6-(lipoyl)lysine. Reaction R07618 (DLDH), as in step 7 of module M00032.
Step 4: Succinyl-CoA <=> Succinate. GTP + Succinate + CoA <=> GDP + Orthophosphate + Succinyl-CoA (R00432, EC 6.2.1.4). Catalysed by succinyl-CoA synthetase alpha subunit: 114249509; succinyl-CoA synthetase beta subunit: ScsbetaG (114239292), ScsbetaA (114248153). Alternatively: ITP + Succinate + CoA <=> IDP + Orthophosphate + Succinyl-CoA (R00727, EC 6.2.1.4). Catalysed by succinyl-CoA synthetase alpha subunit: 114249509; succinyl-CoA synthetase beta subunit: ScsbetaG, ScsbetaA.
Step 5: Succinate <=> Fumarate. Quinone + Succinate <=> Hydroquinone + Fumarate (R02164, EC 1.3.5.1). Catalysed by succinate dehydrogenase (ubiquinone) flavoprotein subunit: SdhA (114252010), 114252835; succinate dehydrogenase (ubiquinone) iron-sulfur subunit: 114241504, 114242748; succinate dehydrogenase (ubiquinone) membrane anchor subunit: SdhD (114251197).
Step 6: Fumarate <=> (S)-Malate. (S)-Malate <=> Fumarate + H2O (R01082, EC 4.2.1.2). Catalysed by fumarate hydratase, class II: 114242117.
Step 7: (S)-Malate <=> Oxaloacetate. (S)-Malate + NAD+ <=> Oxaloacetate + NADH + H+ (R00342, EC 1.1.1.37). Catalysed by malate dehydrogenase: 114243017, Mdh1 (114243105); malate dehydrogenase: Mdh2 (114241830), 114242429, 114251058.

Tetrahydrobiopterin biosynthesis, GTP => BH4 (module M00842, complete in this genome):
Step 1: GTP <=> Formamidopyrimidine nucleoside triphosphate. GTP + H2O <=> Formamidopyrimidine nucleoside triphosphate (R00428, EC 3.5.4.16). Catalysed by GTP cyclohydrolase IA: Pu (114248290).
Step 2: Formamidopyrimidine nucleoside triphosphate <=> 2,5-Diaminopyrimidine nucleoside triphosphate. Formamidopyrimidine nucleoside triphosphate + H2O <=> 2,5-Diaminopyrimidine nucleoside triphosphate + Formate (R05046, EC 3.5.4.16). Catalysed by GTP cyclohydrolase IA: Pu.
Step 3: 2,5-Diaminopyrimidine nucleoside triphosphate <=> 2,5-Diamino-6-(5'-triphosphoryl-3',4'-trihydroxy-2'-oxopentyl)-amino-4-oxopyrimidine (R05048, EC 3.5.4.16). Catalysed by GTP cyclohydrolase IA: Pu.
Step 4: 2,5-Diamino-6-(5'-triphosphoryl-3',4'-trihydroxy-2'-oxopentyl)-amino-4-oxopyrimidine <=> 7,8-Dihydroneopterin 3'-triphosphate. 7,8-Dihydroneopterin 3'-triphosphate + H2O <=> 2,5-Diamino-6-(5'-triphosphoryl-3',4'-trihydroxy-2'-oxopentyl)-amino-4-oxopyrimidine (R04639, EC 3.5.4.16). Catalysed by GTP cyclohydrolase IA: Pu.
Step 5: 7,8-Dihydroneopterin 3'-triphosphate <=> 6-Pyruvoyltetrahydropterin. 7,8-Dihydroneopterin 3'-triphosphate <=> 6-Pyruvoyltetrahydropterin + Triphosphate (R04286, EC 4.2.3.12). Catalysed by 6-pyruvoyltetrahydropterin/6-carboxytetrahydropterin synthase: purple (114246259).
Step 6: 6-Pyruvoyltetrahydropterin <=> Tetrahydrobiopterin. Tetrahydrobiopterin + 2 NADP+ <=> 6-Pyruvoyltetrahydropterin + 2 NADPH + 2 H+ (R08208, EC 1.1.1.153). Catalysed by sepiapterin reductase: 114242383.

Pyrimidine deoxyribonucleotide biosynthesis, UDP => dTTP (module M00938, complete in this genome):
Step 1: UDP <=> dUDP. Reaction R02018 (RnrL, RnrS), as in step 7 of module M00053.
Step 2: dUDP <=> dUTP. Reaction R02331 (awd, 114244217, nmdyn-D7, 114250909, 114243236), as in step 8 of module M00053.
Step 3: dUTP <=> dUMP. dUTP + H2O <=> dUMP + Diphosphate (R02100, EC 3.6.1.23). Catalysed by dUTP diphosphatase: dUTPase (114240317).
Step 4: dUMP <=> dTMP. dUMP + 5,10-Methylenetetrahydrofolate <=> Dihydrofolate + dTMP (R02101, EC 2.1.1.45). Catalysed by thymidylate synthase: Tyms (114249157).
Step 5: dTMP <=> dTDP. ATP + dTMP <=> ADP + dTDP (R02094, EC 2.7.4.9). Catalysed by dTMP kinase: 114253271.
